A KEGG organism pathway
Organism: Gordonia sp. YC-JH1 (Prokaryotes > Bacteria > Actinomycetota > Gordonia)
Projected from a reference pathway through KEGG orthologs, so not all of it need apply to this organism.

Genes
- CXX93_18725: DNA-directed RNA polymerase subunit beta [K03043; EC 2.7.7.6]
- CXX93_18720: DNA-directed RNA polymerase subunit beta' [K03046; EC 2.7.7.6]
- CXX93_07395: DNA-directed RNA polymerase subunit alpha [K03040; EC 2.7.7.6]
- CXX93_13040: DNA-directed RNA polymerase subunit omega [K03060; EC 2.7.7.6]

Name of this pathway: RNA polymerase - Gordonia sp. YC-JH1
KEGG pathway goc03020
Class: Genetic Information Processing > Transcription
